One subsystem of AGORA2 Proteus mirabilis ATCC 29906, a genome-scale metabolic model of Proteus mirabilis ATCC 29906, version 2.01: 7 reactions and 10 genes.
Reactions are grouped by the subsystem they have in other AGORA2 strains.

reaction | equation | compartment | EC | gene rule | PMID
Formate Dehydrogenase | Formate + NAD+ => CO2 + NADH | cytoplasm | 1.2.1.2 | g.2021.peg.1768 or g.2021.peg.2824 or g.2021.peg.2036 or g.2021.peg.2168 or g.2021.peg.2985 | -
Glyoxylate synthase, reversible | CoA + H+ + L-malate <=> Acetyl-CoA + glyoxylate + H2O | cytoplasm | 2.3.3.9 | 525369.4.2604_44.peg | -
Glyoxylate Oxidase | glyoxylate + H2O + NAD+ => 2 H+ + NADH + oxalate(2-) | cytoplasm | - | g.2021.peg.836 | -
Glycolate dehydrogenase (NAD) | glyoxylate + H+ + NADH => glycolate + NAD+ | cytoplasm | 1.1.1.26 | (g.2021.peg.28 and g.2021.peg.28) or g.2021.peg.28 | -
Glycolate Dehydrogenase (NADP) | glyoxylate + H+ + NADPH => glycolate + NADP+ | cytoplasm | 1.1.1.79 | g.2021.peg.28 and g.2021.peg.28 | -
Glycerate Kinase | ATP + D-glycerate => D-Glycerate 2-phosphate + ADP + H+ | cytoplasm | 2.7.1.165, 2.7.1.31 | g.2021.peg.1053 | -
Phosphoglycolate Phosphatase | 2-phosphonatoglycolate(3-) + H2O => glycolate + phosphate | cytoplasm | 3.1.3.18 | g.2021.peg.2006 | -

Genes: g.2021.peg.1768, g.2021.peg.2824, g.2021.peg.2036, g.2021.peg.2168, g.2021.peg.2985, g.2021.peg.836, 525369.4.2604_44.peg, g.2021.peg.1053, g.2021.peg.28, g.2021.peg.2006

Subsystem: Glyoxylate and dicarboxylate metabolism